Mismatch repair - Ehrlichia chaffeensis Arkansas
KEGG pathway ech03430
Organism: Ehrlichia chaffeensis Arkansas (Prokaryotes > Bacteria > Alphaproteobacteria > Ehrlichia)
The steps and any description are KEGG's general ones. This genome's genes are matched to them by orthology.
Class: Genetic Information Processing > Replication and repair

Genes
* ligA (ECH_0301): DNA ligase, NAD-dependent [K01972; EC 6.5.1.2]
* dnaE (ECH_0922): DNA polymerase III, alpha subunit [K02337; EC 2.7.7.7]
* dnaN (ECH_1009): DNA polymerase III, beta subunit [K02338; EC 2.7.7.7]
* ECH_1010: DNA polymerase III, beta subunit, truncation [K02338; EC 2.7.7.7]
* ECH_0126: conserved hypothetical protein [K02340; EC 2.7.7.7]
* ECH_0803: conserved hypothetical protein [K02341; EC 2.7.7.7]
* dnaX (ECH_0014): DNA polymerase III, subunits gamma and tau [K02343; EC 2.7.7.7]
* ssb (ECH_0815): single-strand DNA-binding protein [K03111]
* mutS (ECH_0824): DNA mismatch repair protein MutS [K03555]
* ECH_0884: DNA mismatch repair protein MutL [K03572]
* ECH_0056: putative exodeoxyribonuclease VII, large subunit [K03601; EC 3.1.11.6]
* ECH_0214: putative exodeoxyribonuclease VII, small subunit [K03602; EC 3.1.11.6]
* ECH_0860: helicase, UvrD\/Rep family [K03657; EC 5.6.2.4]
* recJ (ECH_1115): single-stranded-DNA-specific exonuclease [K07462; EC 3.1.-.-]
